AGORA2 Ruminococcaceae nov ERR2221149: genome-scale metabolic model of Ruminococcaceae nov ERR2221149 (version 2.01)
AGORA2 reconstructs the metabolism of human-associated microbes: drafts from KBase/ModelSEED refined with the DEMETER pipeline (Heinken et al. 2023, PMID 36658342).

The model has 880 reactions, 845 metabolites and 473 genes. Metabolites by compartment: cytosol 750, extracellular space 95.

Subsystems (reactions, genes):
- Glycerophospholipid metabolism: 145, 14
- Exchange/demand reaction: 104, 112
- Transport, extracellular: 102, 37
- Fatty acid synthesis: 88, 6
- Nucleotide interconversion: 40, 16
- Cell wall biosynthesis: 30, 18
- Glycolysis/gluconeogenesis: 22, 20
- Valine, leucine, and isoleucine metabolism: 20, 13
- Peptide metabolism: 18, 4
- NAD metabolism: 16, 10
- Pyruvate metabolism: 14, 19
- Ubiquinone and other terpenoid-quinone biosynthesis: 14, 1
- Arginine and proline metabolism: 13, 13
- Pyrimidine synthesis: 13, 16
- Pentose phosphate pathway: 13, 13
- Folate metabolism: 12, 8
- Purine synthesis: 11, 10
- Methionine and cysteine metabolism: 11, 12
- Terpenoid backbone biosynthesis: 11, 7
- Starch and sucrose metabolism: 10, 6
- Glycine, serine, alanine, and threonine metabolism: 10, 10
- Histidine metabolism: 10, 10
- Purine catabolism: 9, 5
- Aminosugar metabolism: 9, 9
- Phenylalanine metabolism: 9, 10
- Vitamin B12 metabolism: 8, 3
- CoA synthesis: 8, 6
- Thiamine metabolism: 8, 8
- Tryptophan metabolism: 8, 7
- Vitamin B6 metabolism: 7, 5
- Citric acid cycle: 7, 7
- Alanine and aspartate metabolism: 7, 8
- Pyrimidine catabolism: 7, 3
- Fructose and mannose metabolism: 7, 7
- Lysine metabolism: 5, 4
- Urea cycle: 5, 4
- Glutamate metabolism: 5, 10
- Propanoate metabolism: 4, 7
- Cholesterol metabolism: 4, 3
- Vitamin B2 metabolism: 4, 3
- Fatty acid oxidation: 3, 4
- Nucleotide salvage pathway: 3, 3
- Galactose metabolism: 3, 6
- Pentose and glucuronate interconversions: 2, 2
- Glutathione metabolism: 2, 4
- Reactions with no subsystem: 2, 0
- Nucleotide sugar metabolism: 2, 2
- Unassigned: 2, 3
- Glyoxylate and dicarboxylate metabolism: 2, 5
- ROS detoxification: 2, 2
- Biotin metabolism: 1, 3
- Benzoate degradation: 1, 2
- Heme synthesis: 1, 1
- tRNA Charging: 1, 1
- Squalene and cholesterol synthesis: 1, 0
- Oxidative phosphorylation: 1, 1
- Lipopolysaccharide biosynthesis: 1, 1
- Sulfur metabolism: 1, 3
- Tyrosine metabolism: 1, 4